AGORA2 Helicobacter pylori GAM103Bi: Galactose metabolism
Organism: Helicobacter pylori GAM103Bi
3 reactions and 7 genes.
Reactions are grouped by the subsystem they have in other AGORA2 strains.

- 2-Dehydro-3-deoxy-D-galactonate 6-phosphate ⇌ Glyceraldehyde 3-phosphate + Pyruvate in the cytoplasm. 2-dehydro-3-deoxy-6-phosphogalactonate aldolase (EC 4.1.2.21), encoded by WP_002206779.1 or HMPREF1393_RS0102170 or WP_025452264.1 or HMPREF1393_RS04895.
- D-Glucose 1-phosphate + H+ + UTP ⇌ Diphosphate + UDPglucose in the cytoplasm. UTP-Glucose-1-Phosphate Uridylyltransferase (EC 2.7.7.9), encoded by HMPREF1393_RS05075 or WP_000591474.1.
- UDPglucose ⇌ UDP-D-galactose(2-) in the cytoplasm. UDPglucose 4-Epimerase (EC 5.1.3.2), encoded by HMPREF1393_RS07985.

Genes: WP_002206779.1, HMPREF1393_RS0102170, WP_025452264.1, HMPREF1393_RS04895, HMPREF1393_RS05075, WP_000591474.1, HMPREF1393_RS07985